Path2Models BMID000000142643: Pentose phosphate pathway
Organism: Nostoc sp. (strain ATCC 29411 / PCC 7524)
20 reactions and 20 genes.
The model assigns no subsystems; reactions are grouped by the KEGG pathway of their KEGG reaction, so a group may be only a fragment of its pathway. Arrows are two-way because the pipeline did not curate directions.

reaction | equation | compartment | EC | gene rule | PMID
MNXR2184_i: D-fructose-1,6-bisphosphate D-glyceraldehyde-3-phosphate-lyase (glycerone-phosphate-forming) | D-fructofuranose 1,6-bisphosphate(4-) <=> D-glyceraldehyde 3-phosphate + glycerone phosphate | intracellular | 4.1.2.13 | Nos7524_2561 or Nos7524_4809 | -
MNXR1488_i: 2-dehydro-3-deoxy-D-gluconate-6-phosphate D-glyceraldehyde-3-phosphate-lyase | pyruvate + D-glyceraldehyde 3-phosphate <=> 2-dehydro-3-deoxy-6-phosphonato-D-gluconate(3-) | intracellular | 4.1.2.-, 4.1.2.14 | Nos7524_0229 | -
MNXR1794_i: 2-deoxy-D-ribose-5-phosphate acetaldehyde-lyase (D-glyceraldehyde-3-phosphate-forming) | D-glyceraldehyde 3-phosphate + acetaldehyde <=> 2-deoxy-D-ribofuranose 5-phosphate(2-) | intracellular | 4.1.2.4 | Nos7524_4973 | -
MNXR34453_i: R02750 | H(+) + 2-deoxy-D-ribofuranose 5-phosphate(2-) + ADP <=> ATP + Deoxyribose | intracellular | 2.7.1.15 | Nos7524_1761 | -
MNXR56324_i: Sedoheptulose-7-phosphate:D-glyceraldehyde-3-phosphate glycolaldehyde transferase | sedoheptulose 7-phosphate(2-) + D-glyceraldehyde 3-phosphate <=> D-xylulose 5-phosphate(2-) + D-ribose 5-phosphate | intracellular | 2.2.1.1 | Nos7524_1021 or Nos7524_5030 | -
MNXR55861_i: ATP:D-ribose-5-phosphate diphosphotransferase | H(+) + AMP + 5-phosphoribosyl diphosphate <=> ATP + D-ribose 5-phosphate | intracellular | 2.7.6.1 | Nos7524_3866 | -
MNXR57089_i: ATP:D-ribose 5-phosphotransferase | H(+) + ADP + D-ribose 5-phosphate <=> ATP + beta-D-ribose | intracellular | 2.7.1.15 | Nos7524_1761 | -
MNXR55894_i: D-ribose-5-phosphate aldose-ketose-isomerase | D-ribulose 5-phosphate(2-) <=> D-ribose 5-phosphate | intracellular | 5.3.1.20, 5.3.1.6 | Nos7524_3489 | -
MNXR4653_i: D-Ribulose-5-phosphate 3-epimerase | D-xylulose 5-phosphate(2-) <=> D-ribulose 5-phosphate(2-) | intracellular | 5.1.3.1 | Nos7524_2350 | -
MNXR2793_i: 6-phospho-D-gluconate:NADP+ 2-oxidoreductase (decarboxylating) | CO(2) + D-ribulose 5-phosphate(2-) + NADPH <=> 6-phosphonatooxy-D-gluconate + NADP(+) | intracellular | 1.1.1.-, 1.1.1.44 | Nos7524_4295 | -
MNXR4190_i: 6-Phospho-D-glucono-1,5-lactone lactonohydrolase | H2O + 6-O-phosphono-D-glucono-1,5-lactone <=> H(+) + 6-phosphonatooxy-D-gluconate | intracellular | 3.1.1.31 | Nos7524_0468 | -
MNXR2794_i: ATP:D-Gluconate 6-phosphotransferase | H(+) + 6-phosphonatooxy-D-gluconate + ADP <=> ATP + D-gluconate | intracellular | 2.7.1.12 | Nos7524_3764 | -
MNXR2456_i: D-glucose-6-phosphate:NADP+ 1-oxidoreductase | H(+) + 6-O-phosphono-D-glucono-1,5-lactone + NADPH <=> NADP(+) + beta-D-glucose 6-phosphate(2-) | intracellular | 1.1.1.49 | Nos7524_1320 | -
MNXR6501_i: alpha-D-Glucose 6-phosphate ketol-isomerase | alpha-D-glucose 6-phosphate(2-) <=> beta-D-glucose 6-phosphate(2-) | intracellular | 5.1.3.15, 5.3.1.9 | Nos7524_4272 | -
MNXR35646_i: D-Fructose 6-phosphate:D-glyceraldehyde-3-phosphate glycolaldehyde transferase | D-xylulose 5-phosphate(2-) + D-erythrose 4-phosphate(2-) <=> D-glyceraldehyde 3-phosphate + beta-D-fructofuranose 6-phosphate(2-) | intracellular | 2.2.1.1 | Nos7524_1021 or Nos7524_5030 | -
MNXR35645_i: sedoheptulose-7-phosphate:D-glyceraldehyde-3-phosphate glyceronetransferase | D-erythrose 4-phosphate(2-) + beta-D-fructofuranose 6-phosphate(2-) <=> sedoheptulose 7-phosphate(2-) + D-glyceraldehyde 3-phosphate | intracellular | 2.2.1.2 | Nos7524_1319 or Nos7524_5251 | -
MNXR39694_i: ATP:D-fructose-6-phosphate 1-phosphotransferase | H(+) + D-fructofuranose 1,6-bisphosphate(4-) + ADP <=> ATP + beta-D-fructofuranose 6-phosphate(2-) | intracellular | 2.7.1.11 | Nos7524_1842 or Nos7524_1318 or Nos7524_4264 | -
MNXR39683_i: D-Fructose-1,6-bisphosphate 1-phosphohydrolase | H2O + D-fructofuranose 1,6-bisphosphate(4-) <=> beta-D-fructofuranose 6-phosphate(2-) + phosphate | intracellular | 3.1.3.11 | Nos7524_1318 or Nos7524_4264 or Nos7524_1842 | -
MNXR35757_i: alpha-D-Glucose 6-phosphate ketol-isomerase | beta-D-fructofuranose 6-phosphate(2-) <=> alpha-D-glucose 6-phosphate(2-) | intracellular | 5.3.1.9 | Nos7524_4272 | -
MNXR39702_i: ADP:D-fructose-6-phosphate 1-phosphotransferase | H(+) + AMP + D-fructofuranose 1,6-bisphosphate(4-) <=> ADP + beta-D-fructofuranose 6-phosphate(2-) | intracellular | 2.7.1.146 | Nos7524_1318 or Nos7524_1842 or Nos7524_4264 | -

Genes: Nos7524_2561, Nos7524_4809, Nos7524_1842, Nos7524_1318, Nos7524_4264, Nos7524_4272, Nos7524_0229, Nos7524_1761, Nos7524_4973, Nos7524_3866, Nos7524_1021, Nos7524_5030, Nos7524_3489, Nos7524_2350, Nos7524_4295, Nos7524_0468, Nos7524_1320, Nos7524_3764, Nos7524_1319, Nos7524_5251